Methionine and cysteine metabolism in Escherichia coli FDA504
Subsystem of AGORA2 Escherichia coli FDA504, a genome-scale metabolic model of Escherichia coli FDA504, version 2.01. It holds 30 reactions and 42 genes.

1. homoserine O-succinyltransferase, EC 2.3.1.46
   L-homoserine + Succinyl-CoA -> Coenzyme A + O-Succinyl-L-homoserine  (cytosol)
   Genes: 1005470.3.5062.peg
   MetaNetX MNXR3051

2. O-succinylhomoserine lyase reversible, EC 4.2.99.9
   L-cysteine + O-Succinyl-L-homoserine <-> L-cystathionine + proton + Succinate  (cytosol)
   Genes: WP_001301705.1 or BC21_RS01605
   MetaNetX MNXR15065

3. cystathionine b-lyase, EC 4.4.1.8
   L-cystathionine + Water -> L-homocysteine + Ammonium + Pyruvate  (cytosol)
   Genes: WP_001302355.1 or BC21_RS06240
   MetaNetX MNXR93712

4. Adenosylhomocysteinase, EC 3.3.1.1
   S-Adenosyl-L-homocysteine + Water <-> Adenosine + L-homocysteine  (cytosol)
   Genes: WP_000891621.1
   MetaNetX MNXR578

5. Cystathionine Beta-Synthase, EC 4.2.1.22
   L-homocysteine + L-serine -> L-cystathionine + Water  (cytosol)
   Genes: 1005470.3.3342_5.peg or 1005470.3.3348_7.peg
   Rhea 10115; KEGG R01290; MetaNetX MNXR97019

6. Methionine Synthase, EC 2.1.1.13
   5-Methyltetrahydrofolate + L-homocysteine -> proton + L-methionine + 5,6,7,8-Tetrahydrofolate  (cytosol)
   Genes: 1005470.3.5068.peg
   Rhea 11175; KEGG R00946; MetaNetX MNXR101481

7. Methionine Adenosyltransferase, EC 2.5.1.6
   ATP + Water + L-methionine -> S-Adenosyl-L-methionine + hydrogenphosphate + Diphosphate  (cytosol)
   Genes: BC21_RS31860 or BC21_RS06555
   Rhea 21083; KEGG R00177; MetaNetX MNXR101407

8. Methyltransferase, EC 2.1.1.-
   5 Methyltetrahydropteroyltri L glutamate + S-Adenosyl-L-homocysteine + proton <-> S-Adenosyl-L-methionine + Tetrahydropteroyltri L glutamate  (cytosol)
   Genes: WP_000153902.1 or BC21_RS02155
   MetaNetX MNXR29256

9. S-adenosyl-L-methionine:(S)-coclaurine-N-methyltransferase
   S-Adenosyl-L-methionine + (S)-Coclaurine <-> S-Adenosyl-L-homocysteine + proton + (S)-N-Methylcoclaurine  (cytosol)
   Genes: BC21_RS14205 or WP_001286577.1

10. S-adenosylhomocysteine nucleosidase reversible, EC 3.2.2.9
   S-Adenosyl-L-homocysteine + Water <-> Adenine + S-Ribosyl-L-homocysteine  (cytosol)
   Genes: BC21_RS22545 and BC21_RS22545
   MetaNetX MNXR579

11. S-ribosylhomocysteine cleavage enzyme, EC 4.4.1.21
   S-Ribosyl-L-homocysteine -> 4,5-dihydroxy-2,3-pentanedione + L-homocysteine  (cytosol)
   Genes: WP_001130215.1 or BC21_RS07865
   MetaNetX MNXR4623

12. 5 methyltetrahydropteroyltriglutamate homocysteine S methyltransferase, EC 2.1.1.14
   5 Methyltetrahydropteroyltri L glutamate + L-homocysteine -> L-methionine + Tetrahydropteroyltri L glutamate  (cytosol)
   Genes: 1005470.3.4873_18.peg
   MetaNetX MNXR7613

13. methionine g lyase, EC 4.4.1.11
   Water + L-methionine -> 2-Oxobutanoate + Methanethiol + Ammonium  (cytosol)
   Genes: BC21_RS11900
   MetaNetX MNXR83302

14. O-succinylhomoserine lyase (elimination), reversible, EC 4.2.99.9
   Water + O-Succinyl-L-homoserine <-> 2-Oxobutanoate + proton + Ammonium + Succinate  (cytosol)
   Genes: WP_001301705.1 or BC21_RS01605
   MetaNetX MNXR84197

15. L-methionine methanethiol-lyase
   L-methionine <-> 2-Aminobut-2-enoate + Methanethiol  (cytosol)
   Genes: BC21_RS11900

16. L-methionine-S-oxide reductase, reversible, EC 1.8.4.13, 1.8.4.14
   L-Methionine Sulfoxide + Reduced thioredoxin <-> Water + L-methionine + Oxidized thioredoxin  (cytosol)
   Genes: BC21_RS00210
   MetaNetX MNXR83306

17. cysteine synthase (Thiosulfate), EC 2.5.1.47
   O-Acetyl-L-serine + Reduced thioredoxin + thiosulfate(2-) <-> Acetate + L-cysteine + proton + Sulfite + Oxidized thioredoxin  (cytosol)
   Genes: BC21_RS08990
   MetaNetX MNXR82091

18. Cysteine Desulfhydrase, EC 4.4.1.1
   L-cysteine + Water -> Hydrogen sulfide + Ammonium + Pyruvate  (cytosol)
   Genes: BC21_RS06240 or WP_001302355.1
   MetaNetX MNXR82085

19. cysteine synthase, EC 2.5.1.47
   O-Acetyl-L-serine + Hydrogen sulfide -> Acetate + L-cysteine + proton  (cytosol)
   Genes: 1005470.3.3342_5.peg or 1005470.3.3348_7.peg
   MetaNetX MNXR30965

20. Cysteine Transaminase, EC 2.6.1.1, 2.6.1.3
   2-Oxoglutarate + L-cysteine <-> L-glutamate + 3-mercaptopyruvate  (cytosol)
   Genes: WP_000612040.1
   KEGG R00896; MetaNetX MNXR96990

21. 2-keto-4-methylthiobutyrate transamination, EC 2.6.1.5, 2.6.1.57
   2-keto-4-methylthiobutyrate + L-glutamate -> 2-Oxoglutarate + L-methionine  (cytosol)
   Genes: BC21_RS20305
   KEGG R07396; MetaNetX MNXR95923

22. 3-Mercaptopyruvate:Cyanide Sulfurtransferase, EC 2.8.1.2
   3-mercaptopyruvate + Sulfite -> Pyruvate + thiosulfate(2-)  (cytosol)
   Genes: BC21_RS19225 or WP_000951221.1
   Rhea 21743; KEGG R03105

23. 3-sulfolactate bisulfite-lyase
   3-Sulfolactate <-> proton + Pyruvate + Sulfite  (cytosol)
   Genes: WP_001237796.1 or BC21_RS13305

24. 3-Mercaptolactate:NAD+ Oxidoreductase, EC 1.1.1.27
   3-Mercaptolactate + Nicotinamide adenine dinucleotide <-> proton + 3-mercaptopyruvate + Nicotinamide adenine dinucleotide - reduced  (cytosol)
   Genes: BC21_RS03395
   MetaNetX MNXR69411

25. 3-Mercaptopyruvate Sulfurtransferase, EC 2.8.1.2
   hydrogen cyanide + 3-mercaptopyruvate -> proton + Pyruvate + thiocyanate  (cytosol)
   Genes: WP_000951221.1 or BC21_RS19225
   KEGG R03106; MetaNetX MNXR101422

26. O-Acetyl-L-homoserine succinate-lyase (adding cysteine), EC 2.5.1.48
   O-Acetyl-L-homoserine + L-cysteine -> Acetate + L-cystathionine + proton  (cytosol)
   Genes: 1005470.3.4996.peg
   MetaNetX MNXR79604

27. S-adenosyl-L-methionine:S-adenosyl-L-methionine 3-amino-3-carboxypropyltransferase
   3 S-Adenosyl-L-methionine <-> 3 5-Methylthioadenosine + 4 proton + Nicotianamine  (cytosol)
   Genes: BC21_RS08990

28. RE3009C
   Phosphoadenosine phosphosulfate + Reduced thioredoxin -> 2 proton + adenosine 3,5-bismonophosphate(4-) + Sulfite + Oxidized thioredoxin  (cytosol)
   Genes: (unknown gene and BC21_RS07515) or (WP_000213028.1 or WP_000534648.1 or WP_000526515.1)
   MetaNetX MNXR83571

29. Serine acetyltransferase (EC 2.3.1.30)
   Acetyl-CoA + L-serine -> O-Acetyl-L-serine + Coenzyme A  (cytosol)
   Genes: 1005470.3.2672_1.peg or 1005470.3.4604_1.peg or 1005470.3.616_4.peg
   MetaNetX MNXR4808

30. L-Serine Ammonia-Lyase Ec:4.3.1.17
   L-serine -> Ammonium + Pyruvate  (cytosol)
   Genes: (WP_000624305.1 or WP_000622104.1) or ((BC21_RS05755 or BC21_RS07330 or BC21_RS12510) and (BC21_RS05755 or BC21_RS07330 or BC21_RS12510))
   MetaNetX MNXR84190